A KEGG organism pathway
Organism: Klebsiella michiganensis KCTC 1686 (Prokaryotes > Bacteria > Enterobacteria > Klebsiella)
Derived from the reference map by orthology, which does not show that the pathway is active here.

Reactions
L-Selenocysteine => L-Alanine + Hydrogen selenide. L-Selenocysteine + Reduced acceptor <=> Hydrogen selenide + L-Alanine + Acceptor (R03599, EC 4.4.1.16). Catalysed by cysteine desulfurase / selenocysteine lyase: KOX_22770, KOX_18715.
Hydrogen selenide => Selenophosphoric acid. ATP + Hydrogen selenide + H2O <=> AMP + Selenophosphoric acid + Orthophosphate (R03595, EC 2.7.9.3). Catalysed by selenide, water dikinase: KOX_18075.
L-Seryl-tRNA(Sec) + Selenophosphoric acid => L-Selenocysteinyl-tRNA(Sec). L-Seryl-tRNA(Sec) + Selenophosphoric acid <=> L-Selenocysteinyl-tRNA(Sec) + Orthophosphate (R08219, EC 2.9.1.1). Catalysed by L-seryl-tRNA(Ser) seleniumtransferase: KOX_05740, KOX_09190.
Selenate => Adenylyl selenate. ATP + Selenate <=> Diphosphate + Adenylyl selenate (R04929, EC 2.7.7.4). Catalysed by sulfate adenylyltransferase subunit 1: cysN (KOX_01080); sulfate adenylyltransferase subunit 2: KOX_01085.
Se-Methyl-L-selenocysteine => Methaneselenol. Se-Methyl-L-selenocysteine + H2O <=> Pyruvate + Ammonia + Methaneselenol (R09366, EC 4.4.1.1). Catalysed by cystathionine gamma-lyase: KOX_02800.
L-Selenocysteine => L-Selenocystathionine. O-Phosphorylhomoserine + L-Selenocysteine <=> L-Selenocystathionine + Orthophosphate (R04944, EC 2.5.1.48). Catalysed by cystathionine gamma-synthase: KOX_07310.
L-Selenocystathionine => Selenohomocysteine. L-Selenocystathionine + H2O <=> Selenohomocysteine + Ammonia + Pyruvate (R04941, EC 4.4.1.13). Catalysed by cysteine-S-conjugate beta-lyase: KOX_02875; cysteine-S-conjugate beta-lyase: KOX_21920.
Selenohomocysteine => L-Selenomethionine. Selenohomocysteine + 5-Methyltetrahydropteroyltri-L-glutamate <=> L-Selenomethionine + Tetrahydropteroyltri-L-glutamate (R09365, EC 2.1.1.13, 2.1.1.14). Catalysed by 5-methyltetrahydrofolate--homocysteine methyltransferase: metH (KOX_08065); 5-methyltetrahydropteroyltriglutamate--homocysteine methyltransferase: KOX_07750, KOX_21375.
L-Selenomethionine => Methaneselenol. L-Selenomethionine + H2O <=> Methaneselenol + Ammonia + 2-Oxobutanoate (R04770, EC 4.4.1.1). Catalysed by cystathionine gamma-lyase: KOX_02800.
L-Selenomethionine => Selenomethionyl-tRNA(Met). ATP + L-Selenomethionine + tRNA(Met) <=> AMP + Diphosphate + Selenomethionyl-tRNA(Met) (R04773, EC 6.1.1.10). Catalysed by methionyl-tRNA synthetase: metG (KOX_25560).
L-Selenocysteine => L-Selenocystathionine. O-Succinyl-L-homoserine + L-Selenocysteine <=> L-Selenocystathionine + Succinate (R04946, EC 2.5.1.48). Catalysed by cystathionine gamma-synthase: KOX_07310.
Selenate => Selenite. Selenite + H2O + Ferricytochrome c <=> Selenate + Ferrocytochrome c (R07229, EC 1.97.1.9). Catalysed by Tat-targeted selenate reductase subunit YnfE: KOX_21550; putative selenate reductase: KOX_23285.
Selenite => Hydrogen selenide. Hydrogen selenide + 3 NADP+ + 3 H2O <=> Selenite + 3 NADPH + 5 H+ (R03596, EC 1.8.1.9). Catalysed by thioredoxin reductase (NADPH): KOX_15885.
Methylselenic acid => Methaneselenol. 2 NADPH + 2 H+ + Methylselenic acid <=> 2 NADP+ + 2 H2O + Methaneselenol (R09372, EC 1.8.1.9). Catalysed by thioredoxin reductase (NADPH): KOX_15885.

This pathway is Selenocompound metabolism - Klebsiella michiganensis KCTC 1686.
KEGG pathway kox00450
Class: Metabolism > Metabolism of other amino acids
